A KEGG organism pathway
Organism: Bibersteinia trehalosi USDA-ARS-USMARC-190 (Prokaryotes > Bacteria > other Gammaproteobacteria > Bibersteinia)
Genes are placed on KEGG's reference pathway by orthology. The organism may not use every step.

## Reaction sequence 1
Step 1: L-Glutamate => L-Glutamyl 5-phosphate. ATP + L-Glutamate <=> ADP + L-Glutamyl 5-phosphate (R00239, EC 2.7.2.11). Catalysed by glutamate 5-kinase: F544_11970.
Step 2: L-Glutamyl 5-phosphate => L-Glutamate 5-semialdehyde. L-Glutamate 5-semialdehyde + Orthophosphate + NADP+ <=> L-Glutamyl 5-phosphate + NADPH + H+ (R03313, EC 1.2.1.41). Catalysed by glutamate-5-semialdehyde dehydrogenase: F544_2320.
Step 3: L-Glutamate 5-semialdehyde <=> (S)-1-Pyrroline-5-carboxylate. L-Glutamate 5-semialdehyde <=> (S)-1-Pyrroline-5-carboxylate + H2O (R03314). Non-enzymatic.
Step 4: (S)-1-Pyrroline-5-carboxylate <=> L-Proline. L-Proline + NADP+ <=> (S)-1-Pyrroline-5-carboxylate + NADPH + H+ (R01251, EC 1.5.1.2). Catalysed by pyrroline-5-carboxylate reductase: F544_12520.

## Reaction sequence 2
Step 1: L-Proline => (S)-1-Pyrroline-5-carboxylate. L-Proline + Quinone <=> (S)-1-Pyrroline-5-carboxylate + Hydroquinone (R01253, EC 1.5.5.2). Catalysed by RHH-type transcriptional regulator, proline utilization regulon repressor / proline dehydrogenase / delta 1-pyrroline-5-carboxylate dehydrogenase: F544_540.
Step 2: (S)-1-Pyrroline-5-carboxylate <=> L-Glutamate 5-semialdehyde. L-Glutamate 5-semialdehyde <=> (S)-1-Pyrroline-5-carboxylate + H2O (R03314). Non-enzymatic.
Step 3: L-Glutamate 5-semialdehyde => L-Glutamate. L-Glutamate 5-semialdehyde + NADP+ + H2O <=> L-Glutamate + NADPH + H+ (R13148, EC 1.2.1.88). Catalysed by RHH-type transcriptional regulator, proline utilization regulon repressor / proline dehydrogenase / delta 1-pyrroline-5-carboxylate dehydrogenase: F544_540.

## Further reactions
gamma-L-Glutamylputrescine => gamma-Glutamyl-gamma-aminobutyraldehyde. gamma-L-Glutamylputrescine + H2O + Oxygen <=> gamma-Glutamyl-gamma-aminobutyraldehyde + Ammonia + Hydrogen peroxide (R07415, EC 1.4.3.-). Catalysed by gamma-glutamylputrescine oxidase: F544_18380.
(S)-1-Pyrroline-5-carboxylate <=> L-Proline. L-Proline + NAD+ <=> (S)-1-Pyrroline-5-carboxylate + NADH + H+ (R01248, EC 1.5.1.2). Catalysed by pyrroline-5-carboxylate reductase: F544_12520.
L-Glutamate 5-semialdehyde => L-Glutamate. L-Glutamate 5-semialdehyde + NAD+ + H2O <=> L-Glutamate + NADH + H+ (R00245, EC 1.2.1.88). Catalysed by RHH-type transcriptional regulator, proline utilization regulon repressor / proline dehydrogenase / delta 1-pyrroline-5-carboxylate dehydrogenase: F544_540.
(S)-1-Pyrroline-5-carboxylate => L-Glutamate. (S)-1-Pyrroline-5-carboxylate + NAD+ + 2 H2O <=> L-Glutamate + NADH + H+ (R00707, EC 1.2.1.88). Catalysed by RHH-type transcriptional regulator, proline utilization regulon repressor / proline dehydrogenase / delta 1-pyrroline-5-carboxylate dehydrogenase: F544_540.
L-1-Pyrroline-3-hydroxy-5-carboxylate => Hydroxyproline. Hydroxyproline + NAD+ <=> L-1-Pyrroline-3-hydroxy-5-carboxylate + NADH + H+ (R03291, EC 1.5.1.2). Catalysed by pyrroline-5-carboxylate reductase: F544_12520.
L-1-Pyrroline-3-hydroxy-5-carboxylate => Hydroxyproline. Hydroxyproline + NADP+ <=> L-1-Pyrroline-3-hydroxy-5-carboxylate + NADPH + H+ (R03293, EC 1.5.1.2). Catalysed by pyrroline-5-carboxylate reductase: F544_12520.
L-4-Hydroxyglutamate semialdehyde => L-erythro-4-Hydroxyglutamate. L-erythro-4-Hydroxyglutamate + NADH + H+ <=> L-4-Hydroxyglutamate semialdehyde + NAD+ + H2O (R05051, EC 1.2.1.88). Catalysed by RHH-type transcriptional regulator, proline utilization regulon repressor / proline dehydrogenase / delta 1-pyrroline-5-carboxylate dehydrogenase: F544_540.
L-erythro-4-Hydroxyglutamate => (4R)-4-Hydroxy-2-oxoglutarate. L-erythro-4-Hydroxyglutamate + 2-Oxoglutarate <=> (4R)-4-Hydroxy-2-oxoglutarate + L-Glutamate (R05052, EC 2.6.1.1). Catalysed by aspartate aminotransferase: F544_12850.
L-1-Pyrroline-3-hydroxy-5-carboxylate => L-erythro-4-Hydroxyglutamate. L-1-Pyrroline-3-hydroxy-5-carboxylate + NAD+ + 2 H2O <=> L-erythro-4-Hydroxyglutamate + NADH + H+ (R04444, EC 1.2.1.88). Catalysed by RHH-type transcriptional regulator, proline utilization regulon repressor / proline dehydrogenase / delta 1-pyrroline-5-carboxylate dehydrogenase: F544_540.
L-1-Pyrroline-3-hydroxy-5-carboxylate => L-erythro-4-Hydroxyglutamate. L-1-Pyrroline-3-hydroxy-5-carboxylate + NADP+ + 2 H2O <=> L-erythro-4-Hydroxyglutamate + NADPH + H+ (R04445, EC 1.2.1.88). Catalysed by RHH-type transcriptional regulator, proline utilization regulon repressor / proline dehydrogenase / delta 1-pyrroline-5-carboxylate dehydrogenase: F544_540.

Name of this pathway: Arginine and proline metabolism - Bibersteinia trehalosi USDA-ARS-USMARC-190
KEGG pathway btra00330
Class: Metabolism > Amino acid metabolism

## Modules complete in this genome
Proline biosynthesis, glutamate => proline (M00015)
Proline degradation, proline => glutamate (M00970)
